AGORA2 Escherichia coli P0299483 2: Glutamate metabolism
Organism: Escherichia coli P0299483 2
11 reactions and 19 genes.

- D-Glutamate ⇌ L-glutamate in the cytosol. glutamate racemase (EC 5.1.1.3), encoded by 1125649.3.4683.peg.
- 4-Aminobutanoate + 2-Oxoglutarate ⇌ L-glutamate + Succinic semialdehyde in the cytosol. 4-aminobutyrate transaminase (EC 2.6.1.19), encoded by ECP02994832_RS14830 or ECP02994832_RS07740.
- 2-Oxoglutarate + L-alanine ⇌ L-glutamate + Pyruvate in the cytosol. L-Alanine Transaminase (EC 2.6.1.2), encoded by 1125649.3.2824.peg.
- ATP + L-glutamate + Ammonium → ADP + L-glutamine + proton + hydrogenphosphate in the cytosol. Glutamine Synthetase (EC 6.3.1.2), encoded by 1125649.3.4574_18.peg.
- L-glutamine + Water → L-glutamate + Ammonium in the cytosol. glutaminase (EC 1.4.1.13, 1.4.7.1, 3.5.1.2, 3.5.1.38, 4.3.3.6, 6.3.4.2, 6.3.5.2, 6.3.5.4, 6.3.5.5), encoded by 1125649.3.2013.peg or 1125649.3.945.peg.
- L-glutamate + proton → 4-Aminobutanoate + Carbon dioxide in the cytosol. Glutamate Decarboxylase (EC 4.1.1.15), encoded by ECP02994832_RS0124390 or ECP02994832_RS25785 or ECP02994832_RS03670.
- L-glutamate + Water + Nicotinamide adenine dinucleotide phosphate ⇌ 2-Oxoglutarate + proton + Nicotinamide adenine dinucleotide phosphate - reduced + Ammonium in the cytosol. glutamate dehydrogenase (NADP) (EC 1.4.1.4), encoded by 1125649.3.2226_8.peg.
- 2 L-glutamate + Nicotinamide adenine dinucleotide phosphate ⇌ 2-Oxoglutarate + L-glutamine + proton + Nicotinamide adenine dinucleotide phosphate - reduced in the cytosol. L-Glutamate:NADP+ oxidoreductase (transaminating) (EC 1.4.1.13), encoded by ECP02994832_RS04855 and (ECP02994832_RS04850 or ECP02994832_RS08085).
- 2-Oxoglutarate + L-glutamine + proton + Nicotinamide adenine dinucleotide - reduced → 2 L-glutamate + Nicotinamide adenine dinucleotide in the cytosol. glutamate synthase (NADH2) (EC 1.4.1.13), encoded by 1125649.3.3117_2.peg or 1125649.3.3587_2.peg or 1125649.3.3954_1.peg or 1125649.3.3955_2.peg.
- 1-Pyrroline-5-carboxylate + 2 Water + Nicotinamide adenine dinucleotide → L-glutamate + proton + Nicotinamide adenine dinucleotide - reduced in the cytosol. 1-pyrroline-5-carboxylate dehydrogenase (EC 1.5.1.12), encoded by ECP02994832_RS16190.
- L-Glutamate 5-semialdehyde + Water + Nicotinamide adenine dinucleotide → L-glutamate + 2 proton + Nicotinamide adenine dinucleotide - reduced in the cytosol. 1-pyrroline-5-carboxylate dehydrogenase (EC 1.5.1.12), encoded by ECP02994832_RS16190.

Genes: ECP02994832_RS14830, ECP02994832_RS07740, 1125649.3.2824.peg, 1125649.3.4574_18.peg, ECP02994832_RS0124390, ECP02994832_RS25785, ECP02994832_RS03670, 1125649.3.2226_8.peg, 1125649.3.2013.peg, 1125649.3.945.peg, ECP02994832_RS04855, ECP02994832_RS04850, ECP02994832_RS08085, 1125649.3.4683.peg, 1125649.3.3117_2.peg, 1125649.3.3587_2.peg, 1125649.3.3954_1.peg, 1125649.3.3955_2.peg, ECP02994832_RS16190